A KEGG organism pathway
Organism: Polynucleobacter wuianus (Prokaryotes > Bacteria > Betaproteobacteria > Polynucleobacter)
Derived from the reference map by orthology, which does not show that the pathway is active here.

Reaction sequence 1:
(1) Acetyl-CoA + Oxaloacetate <=> Citrate. Citrate + CoA <=> Acetyl-CoA + H2O + Oxaloacetate (R00351, EC 2.3.3.1). Catalysed by citrate synthase: A8O14_04320.
(2) Citrate => Isocitrate. Citrate <=> cis-Aconitate + H2O (R01325, EC 4.2.1.3). Catalysed by aconitate hydratase 2 / 2-methylisocitrate dehydratase: A8O14_05325. Then: Isocitrate <=> cis-Aconitate + H2O (R01900, EC 4.2.1.3). Catalysed by aconitate hydratase 2 / 2-methylisocitrate dehydratase: A8O14_05325. Alternatively: Citrate <=> Isocitrate (R01324, EC 4.2.1.3). Catalysed by aconitate hydratase 2 / 2-methylisocitrate dehydratase: A8O14_05325.
(3) Isocitrate => 2-Oxoglutarate. Isocitrate + NADP+ <=> Oxalosuccinate + NADPH + H+ (R01899, EC 1.1.1.42). Catalysed by isocitrate dehydrogenase: A8O14_01850. Then: Oxalosuccinate <=> 2-Oxoglutarate + CO2 (R00268, EC 1.1.1.42). Catalysed by isocitrate dehydrogenase: A8O14_01850. Alternatively: Isocitrate + NADP+ <=> 2-Oxoglutarate + CO2 + NADPH + H+ (R00267, EC 1.1.1.42). Catalysed by isocitrate dehydrogenase: A8O14_01850.
(4) 2-Oxoglutarate + Enzyme N6-(lipoyl)lysine => [Dihydrolipoyllysine-residue succinyltransferase] S-succinyldihydrolipoyllysine. 2-Oxoglutarate + Thiamin diphosphate <=> 3-Carboxy-1-hydroxypropyl-ThPP + CO2 (R00621, EC 1.2.4.2). Catalysed by 2-oxoglutarate dehydrogenase E1 component: A8O14_04600. Then: 3-Carboxy-1-hydroxypropyl-ThPP + Enzyme N6-(lipoyl)lysine <=> [Dihydrolipoyllysine-residue succinyltransferase] S-succinyldihydrolipoyllysine + Thiamin diphosphate (R03316, EC 1.2.4.2). Catalysed by 2-oxoglutarate dehydrogenase E1 component: A8O14_04600. Alternatively: 2-Oxoglutarate + Enzyme N6-(lipoyl)lysine <=> [Dihydrolipoyllysine-residue succinyltransferase] S-succinyldihydrolipoyllysine + CO2 (R01700, EC 1.2.4.2). Catalysed by 2-oxoglutarate dehydrogenase E1 component: A8O14_04600.
(5) [Dihydrolipoyllysine-residue succinyltransferase] S-succinyldihydrolipoyllysine => Succinyl-CoA + Enzyme N6-(dihydrolipoyl)lysine. Succinyl-CoA + Enzyme N6-(dihydrolipoyl)lysine <=> CoA + [Dihydrolipoyllysine-residue succinyltransferase] S-succinyldihydrolipoyllysine (R02570, EC 2.3.1.61). Catalysed by 2-oxoglutarate dehydrogenase E2 component (dihydrolipoamide succinyltransferase): A8O14_04605.
(6) Enzyme N6-(dihydrolipoyl)lysine => Enzyme N6-(lipoyl)lysine. Enzyme N6-(dihydrolipoyl)lysine + NAD+ <=> Enzyme N6-(lipoyl)lysine + NADH + H+ (R07618, EC 1.8.1.4). Catalysed by dihydrolipoyl dehydrogenase: A8O14_04155, A8O14_04610.
(7) Succinyl-CoA <=> Succinate. ATP + Succinate + CoA <=> ADP + Orthophosphate + Succinyl-CoA (R00405, EC 6.2.1.5). Catalysed by succinyl-CoA synthetase alpha subunit: A8O14_10095; succinyl-CoA synthetase beta subunit: A8O14_10100.
(8) Succinate <=> Fumarate. Quinone + Succinate <=> Hydroquinone + Fumarate (R02164, EC 1.3.5.1). Catalysed by succinate dehydrogenase flavoprotein subunit: A8O14_04305; succinate dehydrogenase iron-sulfur subunit: A8O14_04310; succinate dehydrogenase cytochrome b subunit: A8O14_04295; succinate dehydrogenase membrane anchor subunit: A8O14_04300; succinate dehydrogenase flavoprotein subunit: A8O14_02420; succinate dehydrogenase iron-sulfur subunit: A8O14_02395; succinate dehydrogenase subunit C: A8O14_02400; succinate dehydrogenase subunit D: A8O14_02405.
(9) Fumarate <=> (S)-Malate. (S)-Malate <=> Fumarate + H2O (R01082, EC 4.2.1.2). Catalysed by fumarate hydratase, class I: A8O14_06430.
(10) (S)-Malate <=> Oxaloacetate. (S)-Malate + NAD+ <=> Oxaloacetate + NADH + H+ (R00342, EC 1.1.1.37). Catalysed by malate dehydrogenase: A8O14_04285.

Reaction sequence 2:
(1) Glycerone phosphate <=> D-Glyceraldehyde 3-phosphate. D-Glyceraldehyde 3-phosphate <=> Glycerone phosphate (R01015, EC 5.3.1.1). Catalysed by triosephosphate isomerase (TIM): A8O14_04720.
(2) D-Glyceraldehyde 3-phosphate <=> 3-Phospho-D-glyceroyl phosphate. D-Glyceraldehyde 3-phosphate + Orthophosphate + NAD+ <=> 3-Phospho-D-glyceroyl phosphate + NADH + H+ (R01061, EC 1.2.1.12). Catalysed by glyceraldehyde 3-phosphate dehydrogenase (phosphorylating): A8O14_01230.
(3) 3-Phospho-D-glyceroyl phosphate <=> 3-Phospho-D-glycerate. ATP + 3-Phospho-D-glycerate <=> ADP + 3-Phospho-D-glyceroyl phosphate (R01512, EC 2.7.2.3). Catalysed by phosphoglycerate kinase: A8O14_10045.
(4) 3-Phospho-D-glycerate <=> 2-Phospho-D-glycerate. 2-Phospho-D-glycerate <=> 3-Phospho-D-glycerate (R01518, EC 5.4.2.11). Catalysed by 2,3-bisphosphoglycerate-dependent phosphoglycerate mutase: gpmA (A8O14_10855); 2,3-bisphosphoglycerate-dependent phosphoglycerate mutase: A8O14_11330.
(5) 2-Phospho-D-glycerate <=> Phosphoenolpyruvate. 2-Phospho-D-glycerate <=> Phosphoenolpyruvate + H2O (R00658, EC 4.2.1.11). Catalysed by enolase 1/2/3: A8O14_05300.
(6) Phosphoenolpyruvate => Pyruvate. ATP + Pyruvate <=> ADP + Phosphoenolpyruvate (R00200, EC 2.7.1.40). Catalysed by pyruvate kinase: A8O14_10040.

Reaction sequence 3:
(1) D-Fructose 6-phosphate + D-Glyceraldehyde 3-phosphate <=> D-Erythrose 4-phosphate + D-Xylulose 5-phosphate (R01067, EC 2.2.1.1). Catalysed by transketolase: A8O14_01225.
(2) D-Erythrose 4-phosphate + D-Fructose 6-phosphate <=> Sedoheptulose 7-phosphate + D-Glyceraldehyde 3-phosphate. Sedoheptulose 7-phosphate + D-Glyceraldehyde 3-phosphate <=> D-Erythrose 4-phosphate + D-Fructose 6-phosphate (R08575, EC 2.2.1.2). Catalysed by transaldolase: A8O14_04050.
(3) Sedoheptulose 7-phosphate + D-Glyceraldehyde 3-phosphate <=> D-Ribose 5-phosphate + D-Xylulose 5-phosphate (R01641, EC 2.2.1.1). Catalysed by transketolase: A8O14_01225.
(4) D-Xylulose 5-phosphate <=> D-Ribulose 5-phosphate. D-Ribulose 5-phosphate <=> D-Xylulose 5-phosphate (R01529, EC 5.1.3.1). Catalysed by ribulose-phosphate 3-epimerase: A8O14_00820.
(5) D-Ribulose 5-phosphate <=> D-Ribose 5-phosphate. D-Ribose 5-phosphate <=> D-Ribulose 5-phosphate (R01056, EC 5.3.1.6). Catalysed by ribose 5-phosphate isomerase A: A8O14_04055.

Reaction sequence 4:
(1) Acetyl-CoA + Oxaloacetate <=> Citrate. Reaction R00351 (A8O14_04320), as in step 1 of reaction sequence 1.
(2) Citrate => cis-Aconitate. Reaction R01325 (A8O14_05325), as in step 2 of reaction sequence 1.
(3) cis-Aconitate => Isocitrate. Reaction R01900 (A8O14_05325), as in step 2 of reaction sequence 1.
(4) Isocitrate => Glyoxylate. Isocitrate <=> Succinate + Glyoxylate (R00479, EC 4.1.3.1). Catalysed by isocitrate/methylisocitrate lyase: A8O14_02280.
(5) Acetyl-CoA + Glyoxylate <=> (S)-Malate. (S)-Malate + CoA <=> Acetyl-CoA + H2O + Glyoxylate (R00472, EC 2.3.3.9). Catalysed by malate synthase: A8O14_03990.
(6) (S)-Malate <=> Oxaloacetate. Reaction R00342 (A8O14_04285), as in step 10 of reaction sequence 1.

Reaction sequence 5:
(1) L-Serine => O-Acetyl-L-serine. L-Serine + Acetyl-CoA <=> O-Acetyl-L-serine + CoA (R00586, EC 2.3.1.30). Catalysed by serine O-acetyltransferase: A8O14_02510, A8O14_05745.
(2) O-Acetyl-L-serine + Hydrogen sulfide => L-Cysteine. O-Acetyl-L-serine + Hydrogen sulfide <=> L-Cysteine + Acetate (R00897, EC 2.5.1.47). Catalysed by cysteine synthase: A8O14_02545.

Reaction sequence 6 (genes listed for only part of it):
(1) CO2 + D-Ribulose 1,5-bisphosphate => 3-Phospho-D-glycerate. Reaction R00024. No gene is listed for this step.
(2) 3-Phospho-D-glycerate <=> 3-Phospho-D-glyceroyl phosphate. Reaction R01512 (A8O14_10045), as in step 3 of reaction sequence 2.
(3) 3-Phospho-D-glyceroyl phosphate <=> D-Glyceraldehyde 3-phosphate. Reaction R01061 (A8O14_01230), as in step 2 of reaction sequence 2.
(4) D-Glyceraldehyde 3-phosphate <=> Glycerone phosphate. Reaction R01015 (A8O14_04720), as in step 1 of reaction sequence 2.
(5) D-Glyceraldehyde 3-phosphate + Glycerone phosphate <=> D-Fructose 1,6-bisphosphate. D-Fructose 1,6-bisphosphate <=> Glycerone phosphate + D-Glyceraldehyde 3-phosphate (R01068, EC 4.1.2.13). Catalysed by fructose-bisphosphate aldolase, class II: A8O14_10035.
(6) D-Fructose 1,6-bisphosphate => D-Fructose 6-phosphate. D-Fructose 1,6-bisphosphate + H2O <=> D-Fructose 6-phosphate + Orthophosphate (R00762, EC 3.1.3.11). Catalysed by fructose-1,6-bisphosphatase I: A8O14_07100.
(7) D-Fructose 6-phosphate + D-Glyceraldehyde 3-phosphate <=> D-Erythrose 4-phosphate + D-Xylulose 5-phosphate. Reaction R01067 (A8O14_01225), as in step 1 of reaction sequence 3.
(8) D-Erythrose 4-phosphate + Glycerone phosphate => Sedoheptulose 1,7-bisphosphate. Sedoheptulose 1,7-bisphosphate <=> Glycerone phosphate + D-Erythrose 4-phosphate (R01829, EC 4.1.2.13). Catalysed by fructose-bisphosphate aldolase, class II: A8O14_10035.
(9) From the product of step 7: D-Erythrose 4-phosphate + D-Fructose 6-phosphate <=> Sedoheptulose 7-phosphate + D-Glyceraldehyde 3-phosphate. Reaction R08575 (A8O14_04050), as in step 2 of reaction sequence 3.
(10) From the product of step 8: Sedoheptulose 1,7-bisphosphate => Sedoheptulose 7-phosphate. Reaction R01845. No gene is listed for this step.
(11) Sedoheptulose 7-phosphate + D-Glyceraldehyde 3-phosphate <=> D-Ribose 5-phosphate + D-Xylulose 5-phosphate. Reaction R01641 (A8O14_01225), as in step 3 of reaction sequence 3.
(12) D-Ribose 5-phosphate <=> D-Ribulose 5-phosphate. Reaction R01056 (A8O14_04055), as in step 5 of reaction sequence 3.
(13) From the product of step 11: D-Xylulose 5-phosphate <=> D-Ribulose 5-phosphate. Reaction R01529 (A8O14_00820), as in step 4 of reaction sequence 3.
(14) D-Ribulose 5-phosphate => D-Ribulose 1,5-bisphosphate. Reaction R01523. No gene is listed for this step.

Reaction sequence 7 (genes listed for only part of it):
(1) Glycine => L-Serine. 5,10-Methylenetetrahydrofolate + Glycine + H2O <=> Tetrahydrofolate + L-Serine (R00945, EC 2.1.2.1). Catalysed by glycine hydroxymethyltransferase: glyA (A8O14_01490).
(2) L-Serine => Hydroxypyruvate. L-Serine + Glyoxylate <=> Hydroxypyruvate + Glycine (R00588, EC 2.6.1.45). Catalysed by alanine-glyoxylate transaminase / serine-glyoxylate transaminase / serine-pyruvate transaminase: A8O14_07430.
(3) Hydroxypyruvate => D-Glycerate. Reaction R01388. No gene is listed for this step.
(4) D-Glycerate => 2-Phospho-D-glycerate. D-Glycerate + ATP <=> 2-Phospho-D-glycerate + ADP (R08572, EC 2.7.1.165). Catalysed by glycerate 2-kinase: A8O14_10555.
(5) 2-Phospho-D-glycerate <=> Phosphoenolpyruvate. Reaction R00658 (A8O14_05300), as in step 5 of reaction sequence 2.
(6) Phosphoenolpyruvate => Oxaloacetate. Reaction R00345. No gene is listed for this step.
(7) Oxaloacetate <=> (S)-Malate. Reaction R00342 (A8O14_04285), as in step 10 of reaction sequence 1.
(8) (S)-Malate => L-Malyl-CoA. Reaction R01256. No gene is listed for this step.
(9) L-Malyl-CoA <=> Glyoxylate. Reaction R00473. No gene is listed for this step.
(10) Glyoxylate => Glycine. Reaction R00588 (A8O14_07430), as in step 2 of reaction sequence 7.

Reaction sequence 8 (genes listed for only part of it):
(1) 3-Phospho-D-glycerate => 3-Phosphonooxypyruvate. Reaction R01513. No gene is listed for this step.
(2) 3-Phosphonooxypyruvate => O-Phospho-L-serine. O-Phospho-L-serine + 2-Oxoglutarate <=> 3-Phosphonooxypyruvate + L-Glutamate (R04173, EC 2.6.1.52). Catalysed by phosphoserine aminotransferase: A8O14_07775.
(3) O-Phospho-L-serine => L-Serine. O-Phospho-L-serine + H2O <=> L-Serine + Orthophosphate (R00582, EC 3.1.3.3). Catalysed by phosphoserine phosphatase: A8O14_05400.

Reaction sequence 9 (genes listed for only part of it):
(1) Propanoyl-CoA => (S)-Methylmalonyl-CoA. ATP + Propanoyl-CoA + HCO3- <=> ADP + Orthophosphate + (S)-Methylmalonyl-CoA (R01859, EC 6.4.1.3). Catalysed by propionyl-CoA carboxylase alpha subunit: A8O14_05475; propionyl-CoA carboxylase beta subunit: A8O14_05480.
(2) (S)-Methylmalonyl-CoA => (R)-Methylmalonyl-CoA. Reaction R02765. No gene is listed for this step.
(3) (R)-Methylmalonyl-CoA <=> Succinyl-CoA (R00833, EC 5.4.99.2). Catalysed by methylmalonyl-CoA mutase: A8O14_05490.

Further reactions:
Acetyl-CoA => Malonyl-CoA. ATP + Acetyl-CoA + HCO3- <=> ADP + Orthophosphate + Malonyl-CoA (R00742, EC 6.4.1.2). Catalysed by acetyl-CoA carboxylase, biotin carboxylase subunit: A8O14_01135; acetyl-CoA carboxylase carboxyl transferase subunit alpha: A8O14_05705; acetyl-CoA carboxylase carboxyl transferase subunit beta: A8O14_04375; acetyl-CoA carboxylase biotin carboxyl carrier protein: A8O14_01140.
3-Methylfumaryl-CoA => (3S)-Citramalyl-CoA. 3-Methylfumaryl-CoA + H2O <=> (3S)-Citramalyl-CoA (R09282, EC 4.2.1.153). Catalysed by 3-methylfumaryl-CoA hydratase: A8O14_06745.
Acetoacetyl-CoA <=> Acetyl-CoA. 2 Acetyl-CoA <=> CoA + Acetoacetyl-CoA (R00238, EC 2.3.1.9). Catalysed by acetyl-CoA C-acetyltransferase: A8O14_02305, A8O14_05405.
Pyruvate => Phosphoenolpyruvate. ATP + Pyruvate + H2O <=> AMP + Phosphoenolpyruvate + Orthophosphate (R00199, EC 2.7.9.2). Catalysed by pyruvate, water dikinase: A8O14_02890.
Acetoacetyl-CoA <=> (R)-3-Hydroxybutanoyl-CoA. (R)-3-Hydroxybutanoyl-CoA + NADP+ <=> Acetoacetyl-CoA + NADPH + H+ (R01977, EC 1.1.1.36). Catalysed by acetoacetyl-CoA reductase: A8O14_05420.
alpha-D-Glucose 6-phosphate <=> D-Fructose 6-phosphate (R13199, EC 5.3.1.9). Catalysed by glucose-6-phosphate isomerase: A8O14_06000.
Glyoxylate + L-Glutamate => 2-Oxoglutarate + Glycine. Glycine + 2-Oxoglutarate <=> Glyoxylate + L-Glutamate (R00372, EC 2.6.1.44). Catalysed by alanine-glyoxylate transaminase / serine-glyoxylate transaminase / serine-pyruvate transaminase: A8O14_07430.
Glyoxylate => Glycine. L-Alanine + Glyoxylate <=> Pyruvate + Glycine (R00369, EC 2.6.1.44). Catalysed by alanine-glyoxylate transaminase / serine-glyoxylate transaminase / serine-pyruvate transaminase: A8O14_07430.
Glycine => Ammonia. Glycine + Tetrahydrofolate + NAD+ <=> 5,10-Methylenetetrahydrofolate + Ammonia + CO2 + NADH + H+ (R01221, EC 1.4.1.27). Catalysed by dihydrolipoyl dehydrogenase: A8O14_04155, A8O14_04610; glycine cleavage system H protein: A8O14_00135.
Acetate => Acetyl-CoA. ATP + Acetate + CoA <=> AMP + Diphosphate + Acetyl-CoA (R00235, EC 6.2.1.1). Catalysed by acetyl-CoA synthetase: A8O14_06425.
10-Formyltetrahydrofolate => 5,10-Methenyltetrahydrofolate. 5,10-Methenyltetrahydrofolate + H2O <=> 10-Formyltetrahydrofolate + H+ (R01655, EC 3.5.4.9). Catalysed by methylenetetrahydrofolate dehydrogenase (NADP+) / methenyltetrahydrofolate cyclohydrolase: A8O14_04130.
5,10-Methenyltetrahydrofolate => 5,10-Methylenetetrahydrofolate. 5,10-Methylenetetrahydrofolate + NADP+ <=> 5,10-Methenyltetrahydrofolate + NADPH (R01220, EC 1.5.1.5). Catalysed by methylenetetrahydrofolate dehydrogenase (NADP+) / methenyltetrahydrofolate cyclohydrolase: A8O14_04130.
5,10-Methylenetetrahydrofolate => 5-Methyltetrahydrofolate. 5-Methyltetrahydrofolate + NAD+ <=> 5,10-Methylenetetrahydrofolate + NADH + H+ (R07168, EC 1.5.1.54). Catalysed by methylenetetrahydrofolate reductase (NADH): A8O14_11115.
3-Oxopropanoate => Acetyl-CoA. 3-Oxopropanoate + CoA + NAD+ <=> Acetyl-CoA + CO2 + NADH + H+ (R00705, EC 1.2.1.18, 1.2.1.27). Catalysed by malonate-semialdehyde dehydrogenase (acetylating) / methylmalonate-semialdehyde dehydrogenase: A8O14_04815.
3-Oxopropanoate => Acetyl-CoA. 3-Oxopropanoate + CoA + NADP+ <=> Acetyl-CoA + CO2 + NADPH + H+ (R00706, EC 1.2.1.18). Catalysed by malonate-semialdehyde dehydrogenase (acetylating) / methylmalonate-semialdehyde dehydrogenase: A8O14_04815.
(S)-Malate <=> Pyruvate + CO2. (S)-Malate + NADP+ <=> Pyruvate + CO2 + NADPH + H+ (R00216, EC 1.1.1.40). Catalysed by malate dehydrogenase (oxaloacetate-decarboxylating)(NADP+): A8O14_01210.
Dihydrolipoylprotein => Lipoylprotein. Dihydrolipoylprotein + NAD+ <=> Lipoylprotein + NADH + H+ (R03815, EC 1.8.1.4). Catalysed by dihydrolipoyl dehydrogenase: A8O14_04155, A8O14_04610.
D-Ribose 5-phosphate <=> 5-Phospho-alpha-D-ribose 1-diphosphate. ATP + D-Ribose 5-phosphate <=> AMP + 5-Phospho-alpha-D-ribose 1-diphosphate (R01049, EC 2.7.6.1). Catalysed by ribose-phosphate pyrophosphokinase: A8O14_10715.
(Z)-But-2-ene-1,2,3-tricarboxylate <=> (2S,3R)-3-Hydroxybutane-1,2,3-tricarboxylate. (2S,3R)-3-Hydroxybutane-1,2,3-tricarboxylate <=> (Z)-But-2-ene-1,2,3-tricarboxylate + H2O (R04425, EC 4.2.1.99). Catalysed by aconitate hydratase 2 / 2-methylisocitrate dehydratase: A8O14_05325.
Pyruvate => Acetyl-CoA. Pyruvate + CoA + NAD+ <=> Acetyl-CoA + CO2 + NADH + H+ (R00209, EC 1.2.1.104). Catalysed by pyruvate dehydrogenase E1 component: A8O14_04145; dihydrolipoyl dehydrogenase: A8O14_04155, A8O14_04610; pyruvate dehydrogenase E2 component (dihydrolipoyllysine-residue acetyltransferase): A8O14_04150.
(S)-3-Hydroxybutanoyl-CoA <=> Acetoacetyl-CoA. (S)-3-Hydroxybutanoyl-CoA + NADP+ <=> Acetoacetyl-CoA + NADPH + H+ (R01976, EC 1.1.1.157). Catalysed by 3-hydroxybutyryl-CoA dehydrogenase: A8O14_04255, A8O14_06835, A8O14_08035.
2-Oxoglutarate => Succinyl-CoA. 2-Oxoglutarate + CoA + NAD+ <=> Succinyl-CoA + CO2 + NADH + H+ (R08549, EC 1.2.1.105). Catalysed by 2-oxoglutarate dehydrogenase E1 component: A8O14_04600; dihydrolipoyl dehydrogenase: A8O14_04155, A8O14_04610; 2-oxoglutarate dehydrogenase E2 component (dihydrolipoamide succinyltransferase): A8O14_04605.
alpha-D-Glucose 6-phosphate <=> beta-D-Fructose 6-phosphate (R02740, EC 5.3.1.9). Catalysed by glucose-6-phosphate isomerase: A8O14_06000.
L-Serine => Ammonia + Pyruvate. L-Serine <=> Pyruvate + Ammonia (R00220, EC 4.3.1.19). Catalysed by threonine dehydratase: A8O14_10610.
Formate => CO2. Formate + NAD+ <=> H+ + CO2 + NADH (R00519, EC 1.17.1.9). Catalysed by formate dehydrogenase major subunit: A8O14_03125, A8O14_06265; formate dehydrogenase iron-sulfur subunit: A8O14_03130; formate dehydrogenase subunit gamma: A8O14_03140; formate dehydrogenase beta subunit: A8O14_06270.
D-Glucono-1,5-lactone => D-Gluconic acid. D-Glucono-1,5-lactone + H2O <=> D-Gluconic acid (R01519, EC 3.1.1.17). Catalysed by gluconolactonase: A8O14_06830.

Name of this pathway: Carbon metabolism - Polynucleobacter wuianus
KEGG pathway pwu01200
Class: Pathway map

Carbon metabolism is the most basic aspect of life. This map presents an overall view of central carbon metabolism, where the number of carbons is shown for each compound denoted by a circle, excluding a cofactor (CoA, CoM, THF, or THMPT) that is replaced by an asterisk. The map contains carbon utilization pathways of glycolysis (map00010), pentose phosphate pathway (map00030), and citrate cycle (map00020), and six known carbon fixation pathways (map00710 and map00720) as well as some pathways of methane metabolism (map00680). The six carbon fixation pathways are: (1) reductive pentose phosphate cycle (Calvin cycle) in plants and cyanobacteria that perform oxygenic photosynthesis, (2) reductive citrate cycle in photosynthetic green sulfur bacteria and some chemolithoautotrophs, (3) 3-hydroxypropionate bi-cycle in photosynthetic green nonsulfur bacteria, two variants of 4-hydroxybutyrate pathways in Crenarchaeota called (4) hydroxypropionate-hydroxybutyrate cycle and (5) dicarboxylate-hydroxybutyrate cycle, and (6) reductive acetyl-CoA pathway in methanogenic bacteria.

Modules complete in this genome:
Cysteine biosynthesis, serine => cysteine (M00021)
Citrate cycle, first carbon oxidation, oxaloacetate => 2-oxoglutarate (M00010)
Citrate cycle, second carbon oxidation, 2-oxoglutarate => oxaloacetate (M00011)
Glyoxylate cycle (M00012)
Glycolysis, core module involving three-carbon compounds (M00002)
PRPP biosynthesis, ribose-5P => PRPP (M00005)
Pentose phosphate pathway, non-oxidative phase, fructose-6P => ribose-5P (M00007)
Citrate cycle (TCA cycle, Krebs cycle) (M00009)
Pyruvate oxidation, pyruvate => acetyl-CoA (M00307)
